Cardiolipin Biosynthesis CL(16:1(9Z)/20:3(5Z,8Z,11Z)/20:3(8Z,11Z,14Z)/20:4(8Z,11Z,14Z,17Z)) (SMP0084348, PW085366)

Organism: Caenorhabditis elegans
Category: Metabolic

Steps:
1. NADH + Dihydroxyacetone phosphate + Hydrogen Ion => NAD + Glycerol 3-phosphate; enzyme: Glycerol-3-phosphate dehydrogenase [NAD(+)], cytoplasmic (gpdh-2)
2. Palmitoleyl-CoA + Glycerol 3-phosphate => Coenzyme A + LPA(16:1(9Z)/0:0); enzyme: Probable glycerol-3-phosphate acyltransferase, mitochondrial (acl-6)
3. LPA(16:1(9Z)/0:0) + Meadoyl-CoA => Coenzyme A + PA(16:1(9Z)/20:3(5Z,8Z,11Z)); enzyme: Putative 1-acyl-sn-glycerol-3-phosphate acyltransferase acl-1 (acl-1)
4. Transport: PA(16:1(9Z)/20:3(5Z,8Z,11Z)) [Mitochondrial Outer Membrane] => PA(16:1(9Z)/20:3(5Z,8Z,11Z)) [Mitochondrial Inner Membrane]
5. Cytidine triphosphate + PA(16:1(9Z)/20:3(5Z,8Z,11Z)) => CDP-DG(16:1(9Z)/20:3(5Z,8Z,11Z)) + Pyrophosphate; enzyme: Phosphatidate cytidylyltransferase (cdgs-1); EC 2.7.7.41
6. CDP-DG(16:1(9Z)/20:3(5Z,8Z,11Z)) + Glycerol 3-phosphate => Cytidine monophosphate + PGP(16:1(9Z)/20:3(5Z,8Z,11Z)); enzyme: CDP-diacylglycerol--glycerol-3-phosphate 3-phosphatidyltransferase (pgs-1); EC 2.7.8.5
7. Water + PGP(16:1(9Z)/20:3(5Z,8Z,11Z)) => PG(16:1(9Z)/20:3(5Z,8Z,11Z)) + Phosphate; enzyme: Uncharacterized protein (F13D11.3)
8. PG(16:1(9Z)/20:3(5Z,8Z,11Z)) + CDP-DG(20:3(8Z,11Z,14Z)/20:4(8Z,11Z,14Z,17Z)) => Cytidine monophosphate + CL(16:1(9Z)/20:3(5Z,8Z,11Z)/20:3(8Z,11Z,14Z)/20:4(8Z,11Z,14Z,17Z)); enzyme: Probable cardiolipin synthase (CMP-forming) (crls-1)

Linked pathways:
Glycolysis via Dihydroxyacetone phosphate

Proteins:
Probable glycerol-3-phosphate dehydrogenase 2 (gpdh-2, P34517); Probable cardiolipin synthase (CMP-forming) (crls-1, O01916); Uncharacterized protein (F13D11.3, Q19388); CDP-diacylglycerol--glycerol-3-phosphate 3-phosphatidyltransferase (pgs-1, Q9BL79); Phosphatidate cytidylyltransferase (cdgs-1, P53439); Putative 1-acyl-sn-glycerol-3-phosphate acyltransferase acl-1 (acl-1, Q93841); Probable glycerol-3-phosphate acyltransferase, mitochondrial (acl-6, Q22949)

Metabolites:
CDP-DG(16:1(9Z)/20:3(5Z,8Z,11Z)); CDP-DG(20:3(8Z,11Z,14Z)/20:4(8Z,11Z,14Z,17Z)); CL(16:1(9Z)/20:3(5Z,8Z,11Z)/20:3(8Z,11Z,14Z)/20:4(8Z,11Z,14Z,17Z)); Coenzyme A; Cytidine monophosphate; Cytidine triphosphate; Dihydroxyacetone phosphate; Glycerol 3-phosphate; Hydrogen Ion; LPA(16:1(9Z)/0:0); Meadoyl-CoA; NAD; NADH; PA(16:1(9Z)/20:3(5Z,8Z,11Z)); PG(16:1(9Z)/20:3(5Z,8Z,11Z)); PGP(16:1(9Z)/20:3(5Z,8Z,11Z)); Palmitoleyl-CoA; Phosphate; Pyrophosphate; Water

Summary:
Cardiolipin (CL) is an important component of the inner mitochondrial membrane where it constitutes about 20% of the total lipid composition. It is essential for the optimal function of numerous enzymes that are involved in mitochondrial energy metabolism (Wikipedia). Cardiolipin biosynthesis occurs mainly in the mitochondria, but there also exists an alternative synthesis route for CDP-diacylglycerol that takes place in the endoplasmic reticulum. This second route may supplement this pathway. All membrane-localized enzymes are coloured dark green in the image. First, dihydroxyacetone phosphate (or glycerone phosphate) from glycolysis is used by the cytosolic enzyme glycerol-3-phosphate dehydrogenase [NAD(+)] to synthesize sn-glycerol 3-phosphate. Second, the mitochondrial outer membrane enzyme glycerol-3-phosphate acyltransferase esterifies an acyl-group to the sn-1 position of sn-glycerol 3-phosphate to form 1-acyl-sn-glycerol 3-phosphate (lysophosphatidic acid or LPA). Third, the enzyme 1-acyl-sn-glycerol-3-phosphate acyltransferase converts LPA into phosphatidic acid (PA or 1,2-diacyl-sn-glycerol 3-phosphate) by esterifying an acyl-group to the sn-2 position of the glycerol backbone. PA is then transferred to the inner mitochondrial membrane to continue cardiolipin synthesis. Fourth, magnesium-dependent phosphatidate cytidylyltransferase catalyzes the conversion of PA into CDP-diacylglycerol. Fifth, CDP-diacylglycerol--glycerol-3-phosphate 3-phosphatidyltransferase synthesizes phosphatidylglycerophosphate (PGP). Sixth, phosphatidylglycerophosphatase and protein-tyrosine phosphatase dephosphorylates PGP to form phosphatidylglycerol (PG). Last, cardiolipin synthase catalyzes the synthesis of cardiolipin by transferring a phosphatidyl group from a second CDP-diacylglycerol to PG.